Glycine, serine, alanine, and threonine metabolism in Staphylococcus aureus subsp aureus 21209
Subsystem of AGORA2 Staphylococcus aureus subsp aureus 21209, a genome-scale metabolic model of Staphylococcus aureus subsp aureus 21209, version 2.01. It holds 22 reactions and 23 genes.

1. aspartate kinase, irreversible
   L-aspartate + ATP -> 4-Phospho-L-aspartate + ADP  (cytosol)
   Genes: 904735.3.2568.peg or 904735.3.353.peg

2. aspartate-semialdehyde dehydrogenase, EC 1.2.1.11
   L-Aspartate 4-semialdehyde + NADP+ + phosphate <-> 4-Phospho-L-aspartate + H+ + NADPH  (cytosol)
   Genes: 904735.3.352_2.peg
   MetaNetX MNXR832

3. choline dehydrogenase, EC 1.1.1.-, 1.1.1.1
   Choline + NAD+ -> betaine aldehyde + H+ + NADH  (cytosol)
   Genes: SA21209_RS13760
   Rhea 33054; KEGG R08557; MetaNetX MNXR96697

4. betaine-aldehyde dehydrogenase, EC 1.2.1.8
   betaine aldehyde + H2O + NAD+ -> glycine betaine + 2 H+ + NADH  (cytosol)
   Genes: SA21209_RS13765
   Rhea 15308; KEGG R02565; MetaNetX MNXR96237

5. betaine-aldehyde dehydrogenase, EC 1.2.1.8
   betaine aldehyde + H2O + NADP+ -> glycine betaine + 2 H+ + NADPH  (cytosol)
   Genes: SA21209_RS13765
   Rhea 30070; KEGG R02566; MetaNetX MNXR96238

6. glycerate dehydrogenase, EC 1.1.1.29
   H+ + 3-hydroxypyruvate + NADH <-> D-glycerate + NAD+  (cytosol)
   Genes: SA21209_RS11510 or SA21209_RS18130
   MetaNetX MNXR2769

7. Glycerate dehydrogenase (NADP), EC 1.1.1.79, 1.1.1.81
   H+ + 3-hydroxypyruvate + NADPH <-> D-glycerate + NADP+  (cytosol)
   Genes: SA21209_RS11510 or SA21209_RS18130
   MetaNetX MNXR3016

8. homoserine dehydrogenase (NADH), EC 1.1.1.3
   L-homoserine + NAD+ <-> L-Aspartate 4-semialdehyde + H+ + NADH  (cytosol)
   Genes: 904735.3.2567.peg
   MetaNetX MNXR3044

9. homoserine dehydrogenase (NADPH), EC 1.1.1.3
   L-homoserine + NADP+ <-> L-Aspartate 4-semialdehyde + H+ + NADPH  (cytosol)
   Genes: 904735.3.2567.peg
   MetaNetX MNXR3045

10. homoserine kinase, EC 2.7.1.39
   ATP + L-homoserine -> ADP + H+ + O-phosphonato-L-homoserine(2-)  (cytosol)
   Genes: 904735.3.2565_6.peg
   Rhea 13988; KEGG R01771; MetaNetX MNXR100737

11. Threonine Synthase, EC 4.2.3.1
   H2O + O-phosphonato-L-homoserine(2-) -> phosphate + L-threonine  (cytosol)
   Genes: 904735.3.2566.peg
   KEGG R01466; MetaNetX MNXR104846

12. Threonine aldolase
   L-threonine -> Acetaldehyde + Glycine  (cytosol)
   Genes: 904735.3.2579.peg

13. glycine-cleavage complex, EC 1.4.4.2
   Glycine + H+ + Lipoylprotein -> S-Aminomethyldihydrolipoylprotein + CO2  (cytosol)
   Genes: SA21209_RS07040 or SA21209_RS07045
   MetaNetX MNXR55549

14. glycine cleavage complex, EC 2.1.2.10
   S-Aminomethyldihydrolipoylprotein + 5,6,7,8-Tetrahydrofolate -> Dihydrolipolprotein + 5,10-Methylenetetrahydrofolate + Ammonium  (cytosol)
   Genes: SA21209_RS11775 and SA21209_RS07050
   MetaNetX MNXR82977

15. glycine-cleavage complex, EC 1.8.1.4
   Dihydrolipolprotein + NAD+ -> H+ + Lipoylprotein + NADH  (cytosol)
   Genes: (unknown gene and SA21209_RS11775) or (SA21209_RS07045 and SA21209_RS07040 and SA21209_RS11775)
   MetaNetX MNXR2572

16. Glycine Hydroxymethyltransferase, Reversible, EC 2.1.2.1
   L-serine + 5,6,7,8-Tetrahydrofolate <-> Glycine + H2O + 5,10-Methylenetetrahydrofolate  (cytosol)
   Genes: 904735.3.2224.peg
   Rhea 15484; KEGG R00945; MetaNetX MNXR100142

17. glycine C-acetyltransferase irreversible
   Acetyl-CoA + Glycine -> L-2-amino-3-oxobutanoic acid + CoA  (cytosol)
   Genes: 904735.3.1718_4.peg

18. L-threonine dehydrogenase, EC 1.1.1.103
   NAD+ + L-threonine -> L-2-amino-3-oxobutanoic acid + H+ + NADH  (cytosol)
   Genes: 904735.3.1715.peg
   MetaNetX MNXR69968

19. L-Threonine Deaminase, EC 4.3.1.19
   L-threonine -> 2-Oxobutanoate + Ammonium  (cytosol)
   Genes: 904735.3.1655_3.peg or 904735.3.94_2.peg
   KEGG R00996; MetaNetX MNXR104714

20. 3-Phospho-D-glycerateNAD+ 2-oxidoreductase, EC 1.1.1.95
   3-Phospho-D-glycerate + NAD+ <-> 3-phosphonatooxypyruvate(3-) + H+ + NADH  (cytosol)
   Genes: 904735.3.73.peg
   MetaNetX MNXR4184

21. Phosphoserine Transaminase, EC 2.6.1.52
   3-phosphonatooxypyruvate(3-) + L-glutamate -> 2-Oxoglutarate + O-Phospho-L-serine  (cytosol)
   Genes: 904735.3.72_3.peg
   Rhea 14332; KEGG R04173; MetaNetX MNXR103225

22. Phosphoserine Phosphatase (L-Serine), EC 3.1.3.3
   H2O + O-Phospho-L-serine -> phosphate + L-serine  (cytosol)
   Genes: 904735.3.74_4.peg
   Rhea 21211; KEGG R00582; MetaNetX MNXR103260